1,5-anhydrofructose degradation in an organism or community that the file does not name
Subsystem of GCA_010669225.1 (dienerlab/2026_strain_course), a genome-scale metabolic model of an organism or community that the file does not name. It holds 7 reactions and 3 genes.

- D-glucose-6-phosphate ⇌ D-fructose-6-phosphate in the cytosol. D-glucose-6-phosphate aldose-ketose-isomerase (EC 5.3.1.9), encoded by CP048627_1_2118.
- D-mannose-6-phosphate ⇌ D-fructose-6-phosphate in the cytosol. D-mannose-6-phosphate aldose-ketose-isomerase (EC 5.3.1.8), encoded by CP048627_1_2214 or CP048627_1_234.
- beta-D-Glucose 6-phosphate ⇌ D-fructose-6-phosphate in the cytosol. beta-D-Glucose 6-phosphate ketol-isomerase (EC 5.3.1.9), encoded by CP048627_1_2118.
- ATP + D-Mannose → H+ + ADP + D-mannose-6-phosphate in the cytosol. ATP:D-mannose 6-phosphotransferase (EC 2.7.1.1, 2.7.1.2), no gene assigned.
- D-mannose-6-phosphate ⇌ 6-O-phosphonato-beta-D-fructofuranose in the cytosol. D-mannose-6-phosphate aldose-ketose-isomerase (EC 5.3.1.8), encoded by CP048627_1_2214 or CP048627_1_234.
- 6-O-phosphonato-alpha-D-glucopyranose ⇌ 6-O-phosphonato-beta-D-fructofuranose in the cytosol. alpha-D-Glucose 6-phosphate ketol-isomerase (EC 5.3.1.9), encoded by CP048627_1_2118.
- D-glucose-6-phosphate ⇌ beta-D-Glucose 6-phosphate in the cytosol. alpha-D-Glucose 6-phosphate ketol-isomerase (EC 5.3.1.9), encoded by CP048627_1_2118.